One subsystem of KBase model GCF_000007125.1, a genome-scale metabolic model of Brucella melitensis bv. 1 str. 16M: 10 reactions.
The model file names no subsystems; reactions are grouped by the subsystem or pathway that their identifiers have in BiGG, VMH, KEGG or MetaCyc, so a group may be only a fragment of its pathway.

reaction | equation | compartment | EC | gene rule | PMID
LPS heptose kinase I (LPS core synthesis) | ATP + heptosyl-heptosyl-kdo2-lipidA -> ADP + 4 H+ + phospho-heptosyl-heptosyl-kdo2-lipidA | cytosol | - | - | -
heptosyltransferase III (LPS core synthesis) | ADP-L-glycero-D-manno-heptose + phospho-heptosyl-heptosyl-kdo2-lipidA -> ADP + heptosyl-phospho-heptosyl-heptosyl-kdo2-lipidA | cytosol | - | - | -
LPS heptose kinase II (LPS core synthesis) | ATP + heptosyl-phospho-heptosyl-heptosyl-kdo2-lipidA -> ADP + H+ + phospho-heptosyl-phospho-heptosyl-heptosyl-kdo2-lipidA | cytosol | - | - | -
3-deoxy-D-manno-octulosonic acid transferase III (LPS core biosynthesis) | CMP-KDO + phospho-heptosyl-phospho-heptosyl-heptosyl-kdo2-lipidA -> CMP + H+ + kdo-phospho-heptosyl-phospho-heptosyl-heptosyl-kdo2-lipidA | cytosol | - | - | -
rhamnosyltransferase I (LPS core biosynthesis) | 4 H+ + dTDP-rhamnose + kdo-phospho-heptosyl-phospho-heptosyl-heptosyl-kdo2-lipidA -> dTDP + inner core oligosaccharide lipid A | cytosol | - | - | -
glucosyltransferase I (LPS core synthesis) | UDP-glucose + inner core oligosaccharide lipid A -> UDP + 4 H+ + glucosyl-inner core oligosaccharide lipid A | cytosol | - | - | -
galactosyltransferase I (LPS core synthesis) | UDP-glucose + glucosyl-inner core oligosaccharide lipid A -> UDP + galactosyl-glucosyl-inner core oligosaccharide lipid A | cytosol | - | - | -
glucosyltransferase II (LPS core synthesis) | UDP-glucose + galactosyl-glucosyl-inner core oligosaccharide lipid A -> UDP + glucosyl-galactosyl-glucosyl-inner core oligosaccharide lipid A | cytosol | - | - | -
glucosyltransferase III (LPS core synthesis) | UDP-glucose + glucosyl-galactosyl-glucosyl-inner core oligosaccharide lipid A -> UDP + glucosyl-glucosyl-galactosyl-glucosyl-inner core oligosaccharide lipid A | cytosol | - | - | -
heptosyltransferase IV (LPS core synthesis) | ADP-L-glycero-D-manno-heptose + glucosyl-glucosyl-galactosyl-glucosyl-inner core oligosaccharide lipid A -> ADP + core oligosaccharide lipid A | cytosol | - | - | -

Subsystem: Lipopolysaccharide Biosynthesis / Recycling